Microcystis_aeruginosa_PCC_9443_net_KBase_model (jackmeersman/ComputationalBiologyResearch): genome-scale metabolic model of Microcystis aeruginosa PCC 9443
File Microcystis_aeruginosa_PCC_9443.xml in the GitHub repository jackmeersman/ComputationalBiologyResearch.

The model has 1247 reactions, 1379 metabolites and 796 genes. Metabolites by compartment: cytosol_0 1237, extracellular_0 142.
The model file names no subsystems; reactions are grouped by the subsystem or pathway that their identifiers have in BiGG, VMH, KEGG or MetaCyc, so a group may be only a fragment of its pathway.

Subsystems (reactions, genes):
- Reactions with no subsystem: 336, 312
- Transport: 83, 96
- Exchange and demand reactions: 73, 0
- Porphyrin and chlorophyll metabolism: 52, 51
- Purine metabolism: 39, 45
- Pyrimidine metabolism: 34, 37
- Arginine and proline metabolism: 27, 27
- Fatty acid biosynthesis: 27, 37
- Glycolysis / Gluconeogenesis: 23, 39
- Cysteine and methionine metabolism: 21, 25
- Metabolism of xenobiotics by cytochrome P450: 19, 3
- Phenylalanine, tyrosine and tryptophan biosynthesis: 18, 18
- Glycine, serine and threonine metabolism: 18, 26
- Ubiquinone and other terpenoid-quinone biosynthesis: 17, 20
- Folate biosynthesis: 16, 23
- Lipopolysaccharide biosynthesis: 16, 8
- Alanine, aspartate and glutamate metabolism: 15, 24
- Histidine metabolism: 14, 16
- Terpenoid backbone biosynthesis: 14, 11
- Amino sugar and nucleotide sugar metabolism: 13, 20
- Vitamin B6 metabolism: 11, 8
- Pantothenate and CoA biosynthesis: 11, 9
- Nicotinate and nicotinamide metabolism: 11, 13
- Pentose phosphate pathway: 11, 16
- Carotenoid biosynthesis: 10, 4
- Propanoate metabolism: 10, 7
- One carbon pool by folate: 10, 5
- Valine, leucine and isoleucine biosynthesis: 10, 6
- Glyoxylate and dicarboxylate metabolism: 10, 10
- Citrate cycle (TCA cycle): 9, 10
- Riboflavin metabolism: 9, 7
- Naphthalene degradation: 8, 4
- Peptidoglycan biosynthesis: 7, 5
- Lysine biosynthesis: 7, 6
- Thiamine metabolism: 7, 6
- Fatty acid elongation: 7, 2
- Starch and sucrose metabolism: 7, 6
- Pyruvate metabolism: 7, 8
- Glutathione metabolism: 6, 14
- Fructose and mannose metabolism: 6, 11
- Streptomycin biosynthesis: 6, 13
- Nitrogen metabolism: 6, 9
- Anthocyanin biosynthesis: 6, 1
- Phenylalanine metabolism: 6, 5
- Carbon fixation in photosynthetic organisms: 6, 10
- Pentose and glucuronate interconversions: 5, 6
- Tryptophan metabolism: 5, 2
- Glycerophospholipid metabolism: 5, 4
- beta-Alanine metabolism: 5, 8
- Valine, leucine and isoleucine degradation: 5, 3
- Methane metabolism: 4, 6
- Primary bile acid biosynthesis: 4, 3
- Drug metabolism - cytochrome P450: 4, 3
- Tyrosine metabolism: 4, 4
- Phenylpropanoid biosynthesis: 4, 1
- Taurine and hypotaurine metabolism: 4, 4
- Inositol phosphate metabolism: 4, 2
- Steroid biosynthesis: 4, 2
- Retinol metabolism: 4, 3
- D-Glutamine and D-glutamate metabolism: 4, 5
- Biotin metabolism: 4, 3
- Glycerolipid metabolism: 3, 4
- Geraniol degradation: 3, 1
- Galactose metabolism: 3, 6
- Drug metabolism - other enzymes: 3, 3
- Lysine degradation: 3, 2
- Chloroalkane and chloroalkene degradation: 3, 4
- Butanoate metabolism: 3, 21
- Limonene and pinene degradation: 2, 1
- superpathway of chorismate metabolism: 2, 2
- Chlorocyclohexane and chlorobenzene degradation: 2, 1
- Ascorbate and aldarate metabolism: 2, 7
- Carbon fixation pathways in prokaryotes: 2, 3
- Fatty Acid Degradation: 2, 3
- Cyanoamino acid metabolism: 2, 2
- Benzoate degradation: 2, 1
- Ether lipid metabolism: 2, 1
- Polycyclic aromatic hydrocarbon degradation: 2, 1
- Lipid A-core biosynthesis (E. coli K-12): 2, 1
- Fluorobenzoate degradation: 2, 2
- adenosylcobalamin biosynthesis II (aerobic): 2, 2
- D-Alanine metabolism: 2, 1
- aerobic respiration I (cytochrome c): 2, 6
- Sulfur metabolism: 2, 2
- Zeatin biosynthesis: 2, 1
- long-chain fatty acid activation: 2, 19
- Flavone and flavonol biosynthesis: 1, 1
- superpathway of purines degradation in plants: 1, 1
- (aminomethyl)phosphonate degradation: 1, 1
- Phosphonate and phosphinate metabolism: 1, 1
- iron reduction and absorption: 1, 1
- L-proline biosynthesis II (from arginine): 1, 1
- citrate lyase activation: 1, 1
- Butirosin and neomycin biosynthesis: 1, 1
- superpathway of phospholipid biosynthesis I (bacteria): 1, 2
- Clavulanic acid biosynthesis: 1, 1
- Lipoic acid metabolism: 1, 1
- succinoglycan biosynthesis: 1, 2
- Indole alkaloid biosynthesis: 1, 1
- superoxide radicals degradation: 1, 1
- rubber biosynthesis: 1, 1
- erythro-tetrahydrobiopterin biosynthesis I: 1, 1
- formaldehyde oxidation II (glutathione-dependent): 1, 1
- heterolactic fermentation: 1, 1
- superpathway of phospholipid biosynthesis II (plants): 1, 1
- ATP biosynthesis: 1, 10
- Penicillin and cephalosporin biosynthesis: 1, 1
- Caprolactam degradation: 1, 1
- ophiobolin F biosynthesis: 1, 2
- enterobacterial common antigen biosynthesis: 1, 2
- Selenocompound metabolism: 1, 2
- Glycosphingolipid biosynthesis - ganglio series: 1, 1
- L-lysine biosynthesis V: 1, 1
- Synthesis and degradation of ketone bodies: 1, 1
- Sesquiterpenoid and triterpenoid biosynthesis: 1, 1
- Atrazine degradation: 1, 2
- arsenic detoxification (mammals): 1, 1
- Aminobenzoate degradation: 1, 13
- superpathway of histidine, purine, and pyrimidine biosynthesis: 1, 1
- sedoheptulose bisphosphate bypass: 1, 2
- pyruvate fermentation to ethanol II: 1, 2
- L-cysteine degradation III: 1, 1
- pentose phosphate pathway (oxidative branch) I: 1, 1
- Monoterpenoid biosynthesis: 1, 1
- 2'-deoxymugineic acid phytosiderophore biosynthesis: 1, 2
- L-isoleucine degradation I: 1, 0
- D-arabinose degradation II: 1, 0
- L-leucine degradation I: 1, 0

Biomass reaction GramNegativeBiomass auto biomass: 0.00309647 NAD + 0.00309647 TPP + 0.010648 Phosphatidylglycerol dioctadecanoyl + 0.00309647 S-Adenosyl-L-methionine + 0.241799 L-Isoleucine + 0.0250106 Peptidoglycan polymer (n subunits) + 0.0841036 CTP + 0.010648 Dianteisoheptadecanoylphosphatidylethanolamine + 0.0137053 dCTP + 0.00309647 Menaquinone 8 + 0.0472019 L-Tryptophan + 0.184355 L-Proline + 0.50987 Glycine + 0.0137053 dGTP + 0.00309647 FAD + 0.00309647 K+ + 0.211073 L-Threonine + 0.200831 L-Aspartate + 0.00309647 Spermidine + 0.00309647 Ubiquinone-8 + 0.219088 L-Glutamine + 0.00309647 Cl- + 0.120677 L-Tyrosine + 0.0250106 Bactoprenyl diphosphate + 0.200831 L-Asparagine + DNA replication + 0.00309647 CoA + 0.010648 Diisoheptadecanoylphosphatidylethanolamine + 0.154519 L-Phenylalanine + 0.010648 phosphatidylethanolamine dioctadecanoyl + 0.0250106 core oligosaccharide lipid A + 0.00309647 2-Demethylmenaquinone 8 + 0.010648 Anteisoheptadecanoylcardiolipin (B. subtilis) + 0.00309647 GSH + 0.00309647 Mn2+ + 0.00309647 Mg + Protein biosynthesis + 0.010648 Isoheptadecanoylcardiolipin (B. subtilis) + 0.00309647 Sulfate + 0.375389 L-Leucine + 0.00309647 Calomide + 0.0761465 L-Cysteine + 0.00309647 Fe2+ + 0.00309647 Ca2+ + 0.00309647 Zn2+ + 0.00309647 ACP + 0.00309647 Riboflavin + 0.0908319 UTP + 0.127801 L-Methionine + 0.00309647 Co2+ + 0.00309647 5-Methyltetrahydrofolate + 0.246697 L-Arginine + 0.135407 GTP + 35.5403 H2O + 0.010648 Diisoheptadecanoylphosphatidylglycerol + RNA transcription + 0.00309647 Pyridoxal phosphate + 0.00309647 Tetrahydrofolate + 0.00309647 fe3 + 0.00309647 Heme + 0.00309647 Putrescine + 0.00309647 NADP + 0.427934 L-Alanine + 0.00309647 Siroheme + 0.00309647 Cu2+ + 0.179456 L-Serine + 0.010648 Dianteisoheptadecanoylphosphatidylglycerol + 0.0183384 dATP + 0.352233 L-Valine + 0.219088 L-Glutamate + 0.285438 L-Lysine + 40.1102 ATP + 0.010648 Stearoylcardiolipin (B. subtilis) + 0.0792636 L-Histidine + 0.0183384 TTP + 0.00309647 10-Formyltetrahydrofolate => Biomass + 39.9969 Phosphate + 0.484606 PPi + 40 H+ + 40 ADP + 0.00309647 Dimethylbenzimidazole + 0.0250106 Peptidoglycan polymer (n-1 subunits) + 0.00309647 Cobinamide + 0.00309647 apo-ACP